iSyp821 (desmondlun/MOST): Folate biosynthesis
Organism: an organism or community that the file does not name
4 reactions and 2 genes.

1. Glycerone phosphate phosphohydrolase (alkaline optimum)
   H2O + Dihydroxyacetone phosphate ⇌ Phosphate + H+ + Dihydroxyacetone/Glycerone  (cytosol)

2. 10-Formyltetrahydrofolate:L-glutamate ligase (ADP-forming)
   ATP + L-Glutamate + 10-Formyltetrahydrofolate → ADP + Phosphate + H+ + 10-Formyl-THF-L-glutamate  (cytosol)
   Genes: A0401

3. dihydroneopterin aldolase
   Dihydroneopterin → 2-Amino-4-hydroxy-6-hydroxymethyl-7,8-dihydropteridine + Glycolaldehyde  (cytosol)
   Genes: A0307

4. Tetrahydrofolate:L-glutamate gamma-ligase (ADP-forming), EC 6.3.2.17
   ATP + L-Glutamate + 5,6,7,8-Tetrahydrofolate → ADP + Phosphate + H+ + Tetrahydrofolyl-[Glu](2)  (cytosol)
   Genes: A0401